Transport, Inner Membrane in Dehalococcoides mccartyi 195
Subsystem of KBase model GCF_000011905.1, a genome-scale metabolic model of Dehalococcoides mccartyi 195. It holds 6 reactions and 13 genes.
The model file names no subsystems; reactions are grouped by the subsystem or pathway that their identifiers have in BiGG, VMH, KEGG or MetaCyc, so a group may be only a fragment of its pathway.

1. Cob(1)alamin transport via ABC system (rxn10147_c0), EC 3.6.3.33
   H2O [cytosol] + ATP [cytosol] + Cbl [extracellular space] → ADP [cytosol] + Phosphate [cytosol] + H+ [cytosol] + Cbl [cytosol]
   Genes: DET_RS03435 and DET_RS06065 and DET_RS03585 and DET_RS03425 and DET_RS03420 and DET_RS03590 and DET_RS03595

2. nonpolar-amino-acid-transporting ATPase (rxn05161_c0), EC 3.6.3.22
   H2O [cytosol] + ATP [cytosol] + L-Leucine [extracellular space] → ADP [cytosol] + Phosphate [cytosol] + H+ [cytosol] + L-Leucine [cytosol]
   Genes: DET_RS04900 or (DET_RS04905 and DET_RS04910) or DET_RS04915 or DET_RS04885 or DET_RS04920

3. nonpolar-amino-acid-transporting ATPase (rxn05179_c0), EC 3.6.3.22
   H2O [cytosol] + ATP [cytosol] + L-Isoleucine [extracellular space] → ADP [cytosol] + Phosphate [cytosol] + H+ [cytosol] + L-Isoleucine [cytosol]
   Genes: DET_RS04900 or (DET_RS04905 and DET_RS04910) or DET_RS04915 or DET_RS04885 or DET_RS04920

4. nonpolar-amino-acid-transporting ATPase (rxn05168_c0), EC 3.6.3.22
   H2O [cytosol] + ATP [cytosol] + L-Valine [extracellular space] → ADP [cytosol] + Phosphate [cytosol] + H+ [cytosol] + L-Valine [cytosol]
   Genes: DET_RS04900 or (DET_RS04905 and DET_RS04910) or DET_RS04915 or DET_RS04885 or DET_RS04920

5. manganese transport in via proton symport (rxn05618_c0), EC 2.A.55.-.-
   Mn2+ [extracellular space] + H+ [extracellular space] → Mn2+ [cytosol] + H+ [cytosol]

6. D-glucose transport via PEP:Pyr PTS (rxn05226_c0)
   D-Glucose [extracellular space] + Phosphoenolpyruvate [cytosol] → Pyruvate [cytosol] + D-glucose-6-phosphate [cytosol]